Cardiolipin Biosynthesis CL(i-13:0/15:0/i-18:0/21:0) (SMP0312028)

Organism: Mus musculus
Category: Metabolite Pathway / Metabolic

Summary
Cardiolipin (CL) is an important component of the inner mitochondrial membrane where it constitutes about 20% of the total lipid composition. It is essential for the optimal function of numerous enzymes that are involved in mitochondrial energy metabolism (Wikipedia). Cardiolipin biosynthesis occurs mainly in the mitochondria, but there also exists an alternative synthesis route for CDP-diacylglycerol that takes place in the endoplasmic reticulum. This second route may supplement this pathway. All membrane-localized enzymes are coloured dark green in the image. First, dihydroxyacetone phosphate (or glycerone phosphate) from glycolysis is used by the cytosolic enzyme glycerol-3-phosphate dehydrogenase [NAD(+)] to synthesize sn-glycerol 3-phosphate. Second, the mitochondrial outer membrane enzyme glycerol-3-phosphate acyltransferase esterifies an acyl-group to the sn-1 position of sn-glycerol 3-phosphate to form 1-acyl-sn-glycerol 3-phosphate (lysophosphatidic acid or LPA). Third, the enzyme 1-acyl-sn-glycerol-3-phosphate acyltransferase converts LPA into phosphatidic acid (PA or 1,2-diacyl-sn-glycerol 3-phosphate) by esterifying an acyl-group to the sn-2 position of the glycerol backbone. PA is then transferred to the inner mitochondrial membrane to continue cardiolipin synthesis. Fourth, magnesium-dependent phosphatidate cytidylyltransferase catalyzes the conversion of PA into CDP-diacylglycerol. Fifth, CDP-diacylglycerol--glycerol-3-phosphate 3-phosphatidyltransferase synthesizes phosphatidylglycerophosphate (PGP). Sixth, phosphatidylglycerophosphatase and protein-tyrosine phosphatase dephosphorylates PGP to form phosphatidylglycerol (PG). Last, cardiolipin synthase catalyzes the synthesis of cardiolipin by transferring a phosphatidyl group from a second CDP-diacylglycerol to PG. It requires a divalent metal cation cofactor.

References
PMID 3027100, PMID 3755721, PMID 3015943, PMID 1721057, PMID 16682971, PMID 16141072